One subsystem of reduced_model_S4 (LewisLabUCSD/iCHO3K), a genome-scale metabolic model of an organism or community that the file does not name: 44 reactions and 40 genes.

reaction | equation | compartment | EC | gene rule | PMID
UDP-D-galactose:D-xylose galactosyltransferase, Golgi apparatus | udpgalactose + xyl-l-ser (protein) => H+ + udp c9h11n2o12p2 + gal-xyl-l-ser (protein) | Golgi apparatus | - | B4galt7 | -
UDP-D-galactose:galactosylxylose galactosyltransferase, Golgi apparatus | udpgalactose + gal-xyl-l-ser (protein) => H+ + udp c9h11n2o12p2 + (gal)2-xyl-l-ser (protein) | Golgi apparatus | 2.4.1.134 | B3galt6 | -
UDP-D-glucuronate:galactosylgalactosylxylose glucuronosyltransferase, Golgi apparatus | udp-d-glucuronate + (gal)2-xyl-l-ser (protein) => H+ + udp c9h11n2o12p2 + chondroitin sulfate/heparan sulfate linkage region (glca-(gal)2-xyl-l-ser (protein)) | Golgi apparatus | - | B3gat1 or B3gat3 or B3gat2 | -
UDPGal-chondroitin acetylgalactosaminyltransferase I, Golgi | udp-n-acetyl-d-galactosamine + chondroitin sulfate/heparan sulfate linkage region (glca-(gal)2-xyl-l-ser (protein)) => H+ + udp c9h11n2o12p2 + chondroitin sulfate precursor (galnac-glca-(gal)2-xyl-l-ser (protein)) | Golgi apparatus | - | Csgalnact1 or Csgalnact2 | -
chondroitin 4-sulfotransferase, Golgi apparatus | 2 3'-phosphoadenosine 5'-phosphosulfate; (2r,3s,4r,5r)-5-(6-amino-9h-purin-9-yl)-4-hydroxy-2-({[(sulfonatooxy)phosphinato]oxy}methyl)oxolan-3-yl phosphate + chondroitin sulfate precursor (galnac-glca-(gal)2-xyl-l-ser (protein)) => 2 H+ + 2 adenosine 3',5'-bismonophosphate + chondroitin sulfate a (galnac4s-glca), b (idoa2s-galnac4s), and e (galnac4,6dis-glca), precursor 1 | Golgi apparatus | - | Chst12 or Chst14 or Chst13 or Chst11 | -
chondroitin glucuronyltransferase II, Golgi apparatus | udp-d-glucuronate + chondroitin sulfate a (galnac4s-glca), b (idoa2s-galnac4s), and e (galnac4,6dis-glca), precursor 1 => H+ + udp c9h11n2o12p2 + chondroitin sulfate a (galnac4s-glca) and b (idoa2s-galnac4s), precursor 2 | Golgi apparatus | - | (Chsy1 and Chpf) or (Chsy3 and Chpf) or (Chsy1 and Chpf2) or (Chsy3 and Chpf2) | -
uridine diphosphoacetylgalactosamine-chondroitin acetylgalactosaminyltransferase II, Golgi | udp-n-acetyl-d-glucosamine + chondroitin sulfate a (galnac4s-glca) and b (idoa2s-galnac4s), precursor 2 => H+ + udp c9h11n2o12p2 + chondroitin sulfate a (galnac4s-glca) and b (idoa2s-galnac4s), precursor 3 | Golgi apparatus | - | (Chsy1 and Chpf) or (Chsy3 and Chpf) or Csgalnact2 or Csgalnact1 | -
chondroitin-glucuronate 5-epimerase | chondroitin sulfate a (galnac4s-glca) and b (idoa2s-galnac4s), precursor 3 => chondroitin sulfate b (idoa2s-galnac4s), precursor 4 | Golgi apparatus | - | Dse | -
chondroitin 4-sulfotransferase, Golgi apparatus | 3'-phosphoadenosine 5'-phosphosulfate; (2r,3s,4r,5r)-5-(6-amino-9h-purin-9-yl)-4-hydroxy-2-({[(sulfonatooxy)phosphinato]oxy}methyl)oxolan-3-yl phosphate + chondroitin sulfate b (idoa2s-galnac4s), precursor 4 => H+ + adenosine 3',5'-bismonophosphate + chondroitin sulfate b (idoa2s-galnac4s), precursor 5 | Golgi apparatus | - | Chst12 or Chst14 or Chst13 or Chst11 | -
uronyl 2-sulfotransferase, Golgi | 3'-phosphoadenosine 5'-phosphosulfate; (2r,3s,4r,5r)-5-(6-amino-9h-purin-9-yl)-4-hydroxy-2-({[(sulfonatooxy)phosphinato]oxy}methyl)oxolan-3-yl phosphate + chondroitin sulfate b (idoa2s-galnac4s), precursor 5 => H+ + adenosine 3',5'-bismonophosphate + chondroitin sulfate b / dermatan sulfate (idoa2s-galnac4s) proteoglycan | Golgi apparatus | - | Ust | -
chondroitin 4-sulfotransferase, Golgi apparatus | 3'-phosphoadenosine 5'-phosphosulfate; (2r,3s,4r,5r)-5-(6-amino-9h-purin-9-yl)-4-hydroxy-2-({[(sulfonatooxy)phosphinato]oxy}methyl)oxolan-3-yl phosphate + chondroitin sulfate a (galnac4s-glca) and b (idoa2s-galnac4s), precursor 3 => H+ + adenosine 3',5'-bismonophosphate + chondroitin sulfate a (galnac4s-glca) proteoglycan | Golgi apparatus | - | Chst12 or Chst14 or Chst13 or Chst11 | -
chondroitin 6-sulfotransferase, Golgi apparatus | 2 3'-phosphoadenosine 5'-phosphosulfate; (2r,3s,4r,5r)-5-(6-amino-9h-purin-9-yl)-4-hydroxy-2-({[(sulfonatooxy)phosphinato]oxy}methyl)oxolan-3-yl phosphate + chondroitin sulfate a (galnac4s-glca), b (idoa2s-galnac4s), and e (galnac4,6dis-glca), precursor 1 => 2 H+ + 2 adenosine 3',5'-bismonophosphate + chondroitin sulfate e (galnac4,6dis-glca), precursor 2 | Golgi apparatus | - | Chst7 | -
chondroitin glucuronyltransferase II, Golgi apparatus | udp-d-glucuronate + chondroitin sulfate e (galnac4,6dis-glca), precursor 2 => H+ + udp c9h11n2o12p2 + chondroitin sulfate e (galnac4,6dis-glca), precursor 3 | Golgi apparatus | - | (Chsy1 and Chpf) or (Chsy3 and Chpf) or (Chsy1 and Chpf2) or (Chsy3 and Chpf2) | -
uridine diphosphoacetylgalactosamine-chondroitin acetylgalactosaminyltransferase II, Golgi | udp-n-acetyl-d-glucosamine + chondroitin sulfate e (galnac4,6dis-glca), precursor 3 => H+ + udp c9h11n2o12p2 + chondroitin sulfate e (galnac4,6dis-glca), precursor 4 | Golgi apparatus | - | (Chsy1 and Chpf) or (Chsy3 and Chpf) or Csgalnact2 or Csgalnact1 | -
chondroitin 4-sulfotransferase, Golgi apparatus | 3'-phosphoadenosine 5'-phosphosulfate; (2r,3s,4r,5r)-5-(6-amino-9h-purin-9-yl)-4-hydroxy-2-({[(sulfonatooxy)phosphinato]oxy}methyl)oxolan-3-yl phosphate + chondroitin sulfate e (galnac4,6dis-glca), precursor 4 => H+ + adenosine 3',5'-bismonophosphate + chondroitin sulfate e (galnac4,6dis-glca), precursor 5a | Golgi apparatus | - | Chst12 or Chst14 or Chst13 or Chst11 | -
chondroitin 6-sulfotransferase, Golgi apparatus | 3'-phosphoadenosine 5'-phosphosulfate; (2r,3s,4r,5r)-5-(6-amino-9h-purin-9-yl)-4-hydroxy-2-({[(sulfonatooxy)phosphinato]oxy}methyl)oxolan-3-yl phosphate + chondroitin sulfate e (galnac4,6dis-glca), precursor 5a => H+ + adenosine 3',5'-bismonophosphate + chondroitin sulfate e (galnac4,6dis-glca) proteoglycan | Golgi apparatus | - | Chst7 | -
chondroitin 6-sulfotransferase, Golgi apparatus | 3'-phosphoadenosine 5'-phosphosulfate; (2r,3s,4r,5r)-5-(6-amino-9h-purin-9-yl)-4-hydroxy-2-({[(sulfonatooxy)phosphinato]oxy}methyl)oxolan-3-yl phosphate + chondroitin sulfate e (galnac4,6dis-glca), precursor 4 => H+ + adenosine 3',5'-bismonophosphate + chondroitin sulfate e (galnac4,6dis-glca), precursor 5b | Golgi apparatus | - | Hs6st3 or Hs6st1 or Hs6st2 | -
chondroitin 4-sulfotransferase, Golgi apparatus | 3'-phosphoadenosine 5'-phosphosulfate; (2r,3s,4r,5r)-5-(6-amino-9h-purin-9-yl)-4-hydroxy-2-({[(sulfonatooxy)phosphinato]oxy}methyl)oxolan-3-yl phosphate + chondroitin sulfate e (galnac4,6dis-glca), precursor 5b => H+ + adenosine 3',5'-bismonophosphate + chondroitin sulfate e (galnac4,6dis-glca) proteoglycan | Golgi apparatus | - | - | -
chondroitin 6-sulfotransferase, Golgi apparatus | 2 3'-phosphoadenosine 5'-phosphosulfate; (2r,3s,4r,5r)-5-(6-amino-9h-purin-9-yl)-4-hydroxy-2-({[(sulfonatooxy)phosphinato]oxy}methyl)oxolan-3-yl phosphate + chondroitin sulfate precursor (galnac-glca-(gal)2-xyl-l-ser (protein)) => 2 H+ + 2 adenosine 3',5'-bismonophosphate + chondroitin sulfate c (galnac6s-glca) and d (glcnac6s-glca2s), precursor 1 | Golgi apparatus | - | Hs6st3 or Hs6st1 or Hs6st2 | -
chondroitin glucuronyltransferase II, Golgi apparatus | udp-d-glucuronate + chondroitin sulfate c (galnac6s-glca) and d (glcnac6s-glca2s), precursor 1 => H+ + udp c9h11n2o12p2 + chondroitin sulfate c (galnac6s-glca), precursor 2 | Golgi apparatus | - | (Chsy1 and Chpf) or (Chsy3 and Chpf) or (Chsy1 and Chpf2) or (Chsy3 and Chpf2) | -
uridine diphosphoacetylgalactosamine-chondroitin acetylgalactosaminyltransferase II, Golgi | udp-n-acetyl-d-glucosamine + chondroitin sulfate c (galnac6s-glca), precursor 2 => H+ + udp c9h11n2o12p2 + chondroitin sulfate c (galnac6s-glca), precursor 3 | Golgi apparatus | - | (Chsy1 and Chpf) or (Chsy3 and Chpf) or Csgalnact2 or Csgalnact1 | -
chondroitin 6-sulfotransferase, Golgi apparatus | 3'-phosphoadenosine 5'-phosphosulfate; (2r,3s,4r,5r)-5-(6-amino-9h-purin-9-yl)-4-hydroxy-2-({[(sulfonatooxy)phosphinato]oxy}methyl)oxolan-3-yl phosphate + chondroitin sulfate c (galnac6s-glca), precursor 3 => H+ + adenosine 3',5'-bismonophosphate + chondroitin sulfate c (galnac6s-glca) proteoglycan | Golgi apparatus | - | Hs6st3 or Hs6st1 or Hs6st2 | -
chondroitin 2-sulfotransferase, Golgi | 3'-phosphoadenosine 5'-phosphosulfate; (2r,3s,4r,5r)-5-(6-amino-9h-purin-9-yl)-4-hydroxy-2-({[(sulfonatooxy)phosphinato]oxy}methyl)oxolan-3-yl phosphate + chondroitin sulfate c (galnac6s-glca) and d (glcnac6s-glca2s), precursor 1 => H+ + adenosine 3',5'-bismonophosphate + chondroitin sulfate d (glcnac6s-glca2s) precursor 2 | Golgi apparatus | - | Ust | -
chondroitin glucuronyltransferase II, Golgi apparatus | udp-d-glucuronate + chondroitin sulfate d (glcnac6s-glca2s) precursor 2 => H+ + udp c9h11n2o12p2 + chondroitin sulfate d (glcnac6s-glca2s), precursor 3 | Golgi apparatus | - | (Chsy1 and Chpf) or (Chsy3 and Chpf) or (Chsy1 and Chpf2) or (Chsy3 and Chpf2) | -
uridine diphosphoacetylgalactosamine-chondroitin acetylgalactosaminyltransferase II, Golgi | udp-n-acetyl-d-glucosamine + chondroitin sulfate d (glcnac6s-glca2s), precursor 3 => H+ + udp c9h11n2o12p2 + chondroitin sulfate d (glcnac6s-glca2s), precursor 4 | Golgi apparatus | - | (Chsy1 and Chpf) or (Chsy3 and Chpf) or Csgalnact2 or Csgalnact1 | -
chondroitin 6-sulfotransferase, Golgi apparatus | 3'-phosphoadenosine 5'-phosphosulfate; (2r,3s,4r,5r)-5-(6-amino-9h-purin-9-yl)-4-hydroxy-2-({[(sulfonatooxy)phosphinato]oxy}methyl)oxolan-3-yl phosphate + chondroitin sulfate d (glcnac6s-glca2s), precursor 4 => H+ + adenosine 3',5'-bismonophosphate + chondroitin sulfate d (glcnac6s-glca2s), precursor 5 | Golgi apparatus | - | Hs6st3 or Hs6st1 or Hs6st2 | -
chondroitin 2-sulfotransferase, Golgi | 3'-phosphoadenosine 5'-phosphosulfate; (2r,3s,4r,5r)-5-(6-amino-9h-purin-9-yl)-4-hydroxy-2-({[(sulfonatooxy)phosphinato]oxy}methyl)oxolan-3-yl phosphate + chondroitin sulfate d (glcnac6s-glca2s), precursor 5 => H+ + adenosine 3',5'-bismonophosphate + chondroitin sulfate d (glcnac6s-glca2s) proteoglycan | Golgi apparatus | - | Ust | -
alpha-N-acetylglucosaminyltransferase I, Golgi apparatus | udp-n-acetyl-d-glucosamine + chondroitin sulfate/heparan sulfate linkage region (glca-(gal)2-xyl-l-ser (protein)) => H+ + udp c9h11n2o12p2 + heparan sulfate, precursor 1 | Golgi apparatus | - | Extl3 or Extl2 | -
heparan glucuronyltransferase II | udp-d-glucuronate + heparan sulfate, precursor 1 => H+ + udp c9h11n2o12p2 + heparan sulfate, precursor 2 | Golgi apparatus | - | Ext1 and Ext2 | -
Alpha-N-acetylglucosaminyltransferase II | udp-n-acetyl-d-glucosamine + heparan sulfate, precursor 2 => H+ + udp c9h11n2o12p2 + heparan sulfate, precursor 3 | Golgi apparatus | - | (Extl3 or Extl1 or Ext1) and Ext2 | -
heparan glucuronyltransferase II | udp-d-glucuronate + heparan sulfate, precursor 3 => H+ + udp c9h11n2o12p2 + heparan sulfate, precursor 4 | Golgi apparatus | - | Ext1 and Ext2 | -
alpha-N-acetylglucosaminyltransferase II | udp-n-acetyl-d-glucosamine + heparan sulfate, precursor 4 => H+ + udp c9h11n2o12p2 + heparan sulfate, precursor 5 | Golgi apparatus | - | (Extl3 or Extl1 or Ext1) and Ext2 | -
heparan glucuronyltransferase II | udp-d-glucuronate + heparan sulfate, precursor 5 => H+ + udp c9h11n2o12p2 + heparan sulfate, precursor 6 | Golgi apparatus | - | Ext1 and Ext2 | -
alpha-N-acetylglucosaminyltransferase II | udp-n-acetyl-d-glucosamine + heparan sulfate, precursor 6 => H+ + udp c9h11n2o12p2 + heparan sulfate, precursor 7 | Golgi apparatus | - | (Extl3 or Extl1 or Ext1) and Ext2 | -
heparan glucuronyltransferase II | udp-d-glucuronate + heparan sulfate, precursor 7 => H+ + udp c9h11n2o12p2 + heparan sulfate, precursor 8 | Golgi apparatus | - | Ext1 and Ext2 | -
alpha-N-acetylglucosaminyltransferase II | udp-n-acetyl-d-glucosamine + heparan sulfate, precursor 8 => H+ + udp c9h11n2o12p2 + heparan sulfate, precursor 9 | Golgi apparatus | - | (Extl3 or Extl1 or Ext1) and Ext2 | -
GlcNAc N-deacetylase / N-sulfotransferase | 4 h2o + 4 3'-phosphoadenosine 5'-phosphosulfate; (2r,3s,4r,5r)-5-(6-amino-9h-purin-9-yl)-4-hydroxy-2-({[(sulfonatooxy)phosphinato]oxy}methyl)oxolan-3-yl phosphate + heparan sulfate, precursor 9 => 4 H+ + 4 adenosine 3',5'-bismonophosphate + 4 acetate + heparan sulfate, precursor 10 | Golgi apparatus | - | LOC100758983 or LOC100762108 or Ndst1 or Ndst2 | -
heparosan-N-sulfate-glucuronate 5-epimerase | heparan sulfate, precursor 10 => heparan sulfate, precursor 11 | Golgi apparatus | - | Glce | -
uronyl 2-sulfotransferase, Golgi | 2 3'-phosphoadenosine 5'-phosphosulfate; (2r,3s,4r,5r)-5-(6-amino-9h-purin-9-yl)-4-hydroxy-2-({[(sulfonatooxy)phosphinato]oxy}methyl)oxolan-3-yl phosphate + heparan sulfate, precursor 11 => 2 H+ + 2 adenosine 3',5'-bismonophosphate + heparan sulfate, precursor 12 | Golgi apparatus | - | LOC100760748 | -
heparan sulfate 6-sulfotransferase, Golgi apparatus | 3 3'-phosphoadenosine 5'-phosphosulfate; (2r,3s,4r,5r)-5-(6-amino-9h-purin-9-yl)-4-hydroxy-2-({[(sulfonatooxy)phosphinato]oxy}methyl)oxolan-3-yl phosphate + heparan sulfate, precursor 12 => 3 H+ + 3 adenosine 3',5'-bismonophosphate + heparan sulfate, precursor 13 | Golgi apparatus | - | Hs6st3 or Hs6st1 or Hs6st2 | -
heparin-glucosamine 3-O-sulfotransferase | 3'-phosphoadenosine 5'-phosphosulfate; (2r,3s,4r,5r)-5-(6-amino-9h-purin-9-yl)-4-hydroxy-2-({[(sulfonatooxy)phosphinato]oxy}methyl)oxolan-3-yl phosphate + heparan sulfate, precursor 13 => H+ + adenosine 3',5'-bismonophosphate + heparan sulfate, precursor 14 | Golgi apparatus | - | Hs3st1 or Hs3st2 or LOC100770573 or Hs3st5 or Hs3st6 | -
heparin-glucosamine 3-O-sulfotransferase | 3'-phosphoadenosine 5'-phosphosulfate; (2r,3s,4r,5r)-5-(6-amino-9h-purin-9-yl)-4-hydroxy-2-({[(sulfonatooxy)phosphinato]oxy}methyl)oxolan-3-yl phosphate + heparan sulfate, precursor 14 => H+ + adenosine 3',5'-bismonophosphate + heparan sulfate, precursor 15 | Golgi apparatus | - | Hs3st1 or Hs3st2 or LOC100770573 or Hs3st5 or Hs3st6 | -
heparin-glucosamine 3-O-sulfotransferase | 3'-phosphoadenosine 5'-phosphosulfate; (2r,3s,4r,5r)-5-(6-amino-9h-purin-9-yl)-4-hydroxy-2-({[(sulfonatooxy)phosphinato]oxy}methyl)oxolan-3-yl phosphate + heparan sulfate, precursor 15 => H+ + adenosine 3',5'-bismonophosphate + heparan sulfate proteoglycan | Golgi apparatus | - | Hs3st1 or Hs3st2 or LOC100770573 or Hs3st5 or Hs3st6 | -
UDP-xylose:protein xylosyltransferase, endoplasmic reticulum | udp-d-xylose + protein-linked serine residue (glycosaminoglycan attachment site) => H+ + udp c9h11n2o12p2 + xyl-l-ser (protein) | endoplasmic reticulum | - | Xylt1 or Xylt2 or LOC107980432 | -

Genes: Csgalnact1, Csgalnact2, Chsy1, Chpf, Chsy3, B3galt6, B4galt7, Dse, Glce, Chpf2, Ext1, Ext2, B3gat1, B3gat3, B3gat2, LOC100758983, LOC100762108, Ndst1, Ndst2, Extl3, Extl2, Extl1, Ust, LOC100760748, Hs3st1, Hs3st2, LOC100770573, Hs3st5, Hs3st6, Chst12, Chst14, Chst13, Chst11, Hs6st3, Hs6st1, Hs6st2, Chst7, Xylt1, Xylt2, LOC107980432

Subsystem: CHONDROITIN SYNTHESIS